Vitamin B6 metabolism in Gardnerella vaginalis
Subsystem of 2702.503 (emmamglass/bacterialvaginosis_interactions), a genome-scale metabolic model of Gardnerella vaginalis. It holds 4 reactions and 2 genes.
The model file names no subsystems; reactions are grouped by the subsystem or pathway that their identifiers have in BiGG, VMH, KEGG or MetaCyc, so a group may be only a fragment of its pathway.
Gene identifiers with a prefix, such as gva:HMPREF0424_1019, appear to be sequence matches in KEGG and can belong to other species.

1. O-Phospho-4-hydroxy-L-threonine phospho-lyase (adding water), EC 4.2.3.1
   4-(Phosphonooxy)-threonine + H2O → 4-Hydroxy-L-threonine + Phosphate  (cytosol)
   Genes: gva:HMPREF0424_1019

2. PYRIDOXINE-4-DEHYDROGENASE-RXN, EC 1.1.1.65
   Pyridoxol + NADP ⇌ Pyridoxal + NADPH + H+  (cytosol)
   Genes: gva:HMPREF0424_0214

3. ATP:pyridoxal 5'-phosphotransferase, EC 2.7.1.35
   ATP + Pyridoxal ⇌ ADP + Pyridoxal phosphate + H+  (cytosol)

4. Pyridoxal 5-Phosphate Synthase
   L-Glutamine + Glyceraldehyde3-phosphate + D-Ribulose5-phosphate → Pyridoxal phosphate + 3 H2O + Phosphate + L-Glutamate + H+  (cytosol)